AGORA2 Escherichia coli P0298942 12: Aminosugar metabolism
Organism: Escherichia coli P0298942 12
13 reactions and 15 genes.

reaction | equation | compartment | EC | gene rule | PMID
N-Acetylneuraminate lyase | N-acetylneuraminate -> N-acetyl-D-mannosamine + Pyruvate | cytosol | 4.1.3.3 | ECP029894212_RS07485 | -
N-Acetyl-D-Mannosamine Kinase | N-acetyl-D-mannosamine + ATP -> N-acetyl-D-mannosamine 6-phosphate(2-) + ADP + H+ | cytosol | 2.7.1.60 | ECP029894212_RS07500 | -
N-acetylmannosamine 6-phosphate epimerase | N-acetyl-D-mannosamine 6-phosphate(2-) <-> N-acetyl-D-glucosamine 6-phosphate(2-) | cytosol | 5.1.3.9 | ECP029894212_RS07495 | -
N-Acetylglucosamine-6-Phosphate Deacetylase | N-acetyl-D-glucosamine 6-phosphate(2-) + H2O -> Acetate + D-Glucosamine 6-phosphate | cytosol | 3.5.1.25 | ECP029894212_RS20385 | -
Glucosamine-6-Phosphate Deaminase | D-Glucosamine 6-phosphate + H2O -> D-Fructose 6-phosphate + Ammonium | cytosol | 3.5.99.6 | ECP029894212_RS20380 | -
Glutamine-Fructose-6-Phosphate Transaminase | D-Fructose 6-phosphate + L-glutamine -> D-Glucosamine 6-phosphate + L-glutamate | cytosol | 2.6.1.16 | 1116149.3.3989.peg | -
UDP-N-acetyl-D-glucosamine 2-epimerase (Hydrolysis) | H2O + UDP-N-acetyl-alpha-D-glucosamine(2-) <-> N-acetyl-D-mannosamine + H+ + UDP | cytosol | 3.2.1.183, 5.1.3.14, 5.1.3.7 | ECP029894212_RS08790 or ECP029894212_RS04985 or ECP029894212_RS13610 | -
UDP-N-Acetylglucosamine Diphosphorylase | N-Acetyl-D-glucosamine 1-phosphate + H+ + UTP -> Diphosphate + UDP-N-acetyl-alpha-D-glucosamine(2-) | cytosol | 2.7.7.23 | 1116149.3.3990_5_4.peg | -
UDP-N-acetylglucosamine 2-epimerase | UDP-N-acetyl-alpha-D-glucosamine(2-) <-> UDP-N-acetyl-D-mannosamine | cytosol | 5.1.3.14 | ECP029894212_RS13610 or ECP029894212_RS08790 or ECP029894212_RS04985 | -
UDP-N-acetyl-D-mannosamine oxidoreductase | H2O + 2 NAD+ + UDP-N-acetyl-D-mannosamine -> 3 H+ + 2 NADH + UDP-N-acetyl-D-mannosaminouronate | cytosol | 1.1.1.336 | ECP029894212_RS08795 or ECP029894212_RS04980 | -
UDP-N-Acetylglucosamine 4-Epimerase | UDP-N-acetyl-alpha-D-glucosamine(2-) <-> UDP-N-acetyl-D-galactosamine(2-) | cytosol | 5.1.3.7 | ECP029894212_RS19975 or ECP029894212_RS19975 | -
UDP-N-acetylglucosamine acyltransferase | (R)-3-Hydroxytetradecanoyl-[acyl-carrier protein] + UDP-N-acetyl-alpha-D-glucosamine(2-) <-> acyl carrier protein + UDP-3-O-(3-hydroxytetradecanoyl)-N-acetylglucosamine | cytosol | 2.3.1.129 | ECP029894212_RS22765 | -
UDP-N-acetylglucosamine 1-carboxyvinyltransferase (EC 2.5.1.7) | Phosphoenolpyruvate + UDP-N-acetyl-alpha-D-glucosamine(2-) <-> phosphate + UDP-N-acetyl-3-O-(1-carboxyvinyl)-D-glucosamine | cytosol | 2.5.1.7 | ECP029894212_RS07630 | -